Bacillus_anthracis_str._Ames_SEED_model (yw595/SEED): n-Phenylalkanoic acid degradation
Organism: Bacillus anthracis str. Ames
8 reactions and 9 genes.

1. Hexanoyl-CoA:acetyl-CoA C-acyltransferase, EC 2.3.1.16
   Acetyl-CoA + Hexanoyl-CoA <-> CoA + 3-Oxooctanoyl-CoA  (cytosol)
   Genes: (peg.3378) or (peg.3903) or (peg.4855) or (peg.5173)

2. Lauroyl-CoA:acetyl-CoA C-acyltransferase, EC 2.3.1.16
   Acetyl-CoA + Lauroyl-CoA <-> CoA + 3-Oxotetradecanoyl-CoA  (cytosol)
   Genes: (peg.3378) or (peg.3903) or (peg.4855) or (peg.5173)

3. Palmitate:CoA ligase (AMP-forming), EC 6.2.1.3
   ATP + CoA + H+ + Palmitate -> PPi + AMP + Palmitoyl-CoA  (cytosol)
   Genes: (peg.2349) or (peg.3183) or (peg.3379) or (peg.4397) or (peg.816)

4. myristoyl-CoA:acetylCoA C-myristoyltransferase, EC 2.3.1.16
   Acetyl-CoA + Myristoyl-CoA <-> CoA + 3-Oxopalmitoyl-CoA  (cytosol)
   Genes: (peg.3378) or (peg.3903) or (peg.4855) or (peg.5173)

5. Acetyl-CoA:acetyl-CoA C-acetyltransferase, EC 2.3.1.9
   Acetyl-CoA + Butyryl-CoA <-> CoA + 3-Oxohexanoyl-CoA  (cytosol)
   Genes: (peg.3378) or (peg.3903) or (peg.4855) or (peg.5173)

6. Decanoyl-CoA:acetyl-CoA C-acyltransferase, EC 2.3.1.16
   Acetyl-CoA + Decanoyl-CoA <-> CoA + 3-Oxododecanoyl-CoA  (cytosol)
   Genes: (peg.3378) or (peg.3903) or (peg.4855) or (peg.5173)

7. Acetyl-CoA:acetyl-CoA C-acetyltransferase, EC 2.3.1.9
   2 Acetyl-CoA <-> CoA + Acetoacetyl-CoA  (cytosol)
   Genes: (peg.3378) or (peg.3903) or (peg.4855) or (peg.5173)

8. Octanoyl-CoA:acetyl-CoA C-acyltransferase, EC 2.3.1.16
   Acetyl-CoA + Octanoyl-CoA <-> CoA + 3-Oxodecanoyl-CoA  (cytosol)
   Genes: (peg.3378) or (peg.3903) or (peg.4855) or (peg.5173)

Genes: peg.3378, peg.3903, peg.4855, peg.5173, peg.2349, peg.3183, peg.3379, peg.4397, peg.816